One subsystem of AGORA2 Escherichia coli KTE33, a genome-scale metabolic model of Escherichia coli KTE33, version 2.01: 13 reactions and 11 genes.

- ATP + pantetheine ⇌ ADP + H+ + Pantetheine 4-phosphate in the cytosol. ATP:Pantothenate 4-Phosphotransferase (EC 2.7.1.33), encoded by 1169351.3.3449_7.peg. MetaNetX MNXR5843.
- ATP + H+ + Pantetheine 4-phosphate → Dephospho-CoA + Diphosphate in the cytosol. Phosphopantetheine Adenylyltransferase (Ec 2.7.7.3), encoded by 1169351.3.3716_15.peg. MetaNetX MNXR4514.
- ATP + Dephospho-CoA → ADP + CoA + H+ in the cytosol. Dephospho Coenzyme A Kinase (EC 2.7.1.24), encoded by 1169351.3.2442_12.peg. Rhea 18248; KEGG R00130; MetaNetX MNXR97762.
- 2-Dehydropantoate ⇌ 3-methyl-2-oxobutanoate + formaldehyde in the cytosol. 2 dehydropantoate formaldehyde lyase 3 methyl 2 oxobutanoate forming, encoded by WEW_RS02385. MetaNetX MNXR7147.
- 3-methyl-2-oxobutanoate + H2O + 5,10-Methylenetetrahydrofolate → 2-Dehydropantoate + 5,6,7,8-Tetrahydrofolate in the cytosol. 3-methyl-2-oxobutanoate hydroxymethyltransferase (EC 2.1.2.11), encoded by 1169351.3.2411.peg. MetaNetX MNXR3626.
- 2-Dehydropantoate + H+ + NADPH → NADP+ + (R)-Pantoate in the cytosol. 2-dehydropantoate 2-reductase (EC 1.1.1.169), encoded by 1169351.3.2098.peg.
- beta-alanine + ATP + (R)-Pantoate → AMP + H+ + (R)-Pantothenate + Diphosphate in the cytosol. pantothenate synthase (EC 6.3.2.1), encoded by 1169351.3.2412.peg. MetaNetX MNXR4088.
- ATP + (R)-Pantothenate → D-4-Phosphopantothenate + ADP + H+ in the cytosol. Pantothenate Kinase (EC 2.7.1.33), encoded by 1169351.3.3449_7.peg. Rhea 16376; KEGG R03018; MetaNetX MNXR103050.
- D-4-Phosphopantothenate + ATP + L-cysteine → N-((R)-4-Phosphopantothenoyl)-L-cysteine + AMP + H+ + Diphosphate in the cytosol. Phosphopantothenate-Cysteine Ligase (EC 6.3.2.-, 6.3.2.5), encoded by WEW_RS01260. Rhea 25159; KEGG R04230; MetaNetX MNXR103120.
- N-((R)-4-Phosphopantothenoyl)-L-cysteine + H+ → CO2 + Pantetheine 4-phosphate in the cytosol. Phosphopantothenoylcysteine Decarboxylase (EC 4.1.1.36), encoded by 1169351.3.3711.peg. Rhea 16796; KEGG R03269; MetaNetX MNXR103098.
- D-4-Phosphopantothenate + CTP + L-cysteine → N-((R)-4-Phosphopantothenoyl)-L-cysteine + CMP + H+ + Diphosphate in the cytosol. (R)-4-Phosphopantothenate:L-Cysteine Ligase Ec:6.3.2.5, encoded by 1169351.3.3711.peg. MetaNetX MNXR4400.
- apoprotein + CoA → acyl carrier protein + H+ + adenosine 3,5-bismonophosphate(4-) in the cytosol. acyl-carrier protein synthase (EC 2.7.8.7), encoded by WEW_RS13100. MetaNetX MNXR81542.
- acyl carrier protein + H2O → apoprotein + H+ + Pantetheine 4-phosphate in the cytosol. [acyl-carrier-protein] phosphodiesterase (EC 3.1.4.14), encoded by WEW_RS09060. MetaNetX MNXR81549.

Genes: WEW_RS02385, WEW_RS13100, WEW_RS09060, 1169351.3.2442_12.peg, 1169351.3.2098.peg, 1169351.3.2411.peg, 1169351.3.2412.peg, 1169351.3.3449_7.peg, 1169351.3.3711.peg, WEW_RS01260, 1169351.3.3716_15.peg

Subsystem: CoA synthesis